Reactions with no subsystem in Komagataella phaffii GS115 (part 74 of 115)
Subsystem of modelPP_Hemoglobin (edkerk/pcSecYeastSpecies), a genome-scale metabolic model of Komagataella phaffii GS115. It holds 18080 reactions and 849 genes.

15151. r_PAS_chr4_0865_subunit_degradation
   617 H2O + 617 ATP + PAS_chr4_0865_subunit => 617 H+ + 617 Phosphate + 20 L-Glutamine + 33 L-Glutamate + 617 ADP + 8 L-Methionine + 50 L-Serine + 27 L-Alanine + 26 L-Aspartate + 31 Glycine + 22 L-Asparagine + 23 L-Arginine + 8 L-Tryptophan + 22 L-Phenylalanine + 21 L-Lysine + 16 L-Tyrosine + 21 L-Threonine + 10 L-Cysteine + 42 L-Leucine + 14 L-Histidine + 35 L-Valine + 23 L-Proline + 24 L-Isoleucine  (cytoplasm)

15152. PAS_chr4_0874_Post_translation_PSTA_sec_RAC_complex
   PAS_chr4_0874_peptide => PAS_chr4_0874_translocate_1  (cytoplasm)

15153. PAS_chr4_0874_Post_translation_PSTA_sec_Ssa1_Ydj1_Snl1_complex
   H2O + ATP + PAS_chr4_0874_translocate_1 => H+ + Phosphate + ADP + PAS_chr4_0874_translocate_2  (cytoplasm)

15154. PAS_chr4_0874_Post_translation_PSTA_sec_SEC61SEC63C_complex
   PAS_chr4_0874_translocate_2 => PAS_chr4_0874_translocate_3  (cytoplasm)

15155. PAS_chr4_0877_Post_translation_PSTA_sec_RAC_complex
   PAS_chr4_0877_peptide => PAS_chr4_0877_translocate_1  (cytoplasm)

15156. PAS_chr4_0877_Post_translation_PSTA_sec_Ssa1_Ydj1_Snl1_complex
   H2O + ATP + PAS_chr4_0877_translocate_1 => H+ + Phosphate + ADP + PAS_chr4_0877_translocate_2  (cytoplasm)

15157. PAS_chr4_0877_Post_translation_PSTA_sec_SEC61SEC63C_complex
   PAS_chr4_0877_translocate_2 => PAS_chr4_0877_translocate_3  (cytoplasm)

15158. PAS_chr4_0877_ERNG_NG_OSTC_complex ER N-glycosylation
   (Glc)3(GlcNAc)2(Man)9(PP-Dol)1 + PAS_chr4_0877 => Dolichyl phosphate + PAS_chr4_0877_G3M9  (endoplasmic reticulum)

15159. PAS_chr4_0877_ERNG_FLI_NG_Cwh41p_complex ER Glycan trimming I
   H2O + PAS_chr4_0877_G3M9 => D-Glucose + PAS_chr4_0877_G2M9  (endoplasmic reticulum)

15160. PAS_chr4_0877_ERNG_FLII_NG_Rot2p_complex ER Glycan trimming II
   H2O + PAS_chr4_0877_G2M9 => D-Glucose + PAS_chr4_0877_G1M9  (endoplasmic reticulum)

15161. PAS_chr4_0877_ERNG_FLIII_NG_Rot2p_complex ER Glycan trimming III
   H2O + PAS_chr4_0877_G1M9 => D-Glucose + PAS_chr4_0877_M9  (endoplasmic reticulum)

15162. PAS_chr4_0877_ERNG_FLIV_NG_Mns1p_complex ER demanosylation I
   H2O + PAS_chr4_0877_M9 => D-Mannose + PAS_chr4_0877_M8  (endoplasmic reticulum)

15163. PAS_chr4_0877_M8_s_COPII_normal_ERGL1A_sec_Sec12p_Sar1p_Sec23p_Sec24p_Erv29p_Bet1p_Bos1p_complex Pre budding complex forming for soluble proteins
   H2O + GTP + PAS_chr4_0877_M8 => Phosphate + H+ + GDP + PAS_chr4_0877_M8_COP_coated  (endoplasmic reticulum)

15164. PAS_chr4_0877_M8_s_COPII_normal_ERGL1A_sec_Sec12p_Sar1p_Shl23p_Lst1p_Erv29p_Bet1p_Bos1p_complex Pre budding complex forming for soluble proteins
   H2O + GTP + PAS_chr4_0877_M8 => Phosphate + H+ + GDP + PAS_chr4_0877_M8_COP_coated  (endoplasmic reticulum)

15165. PAS chr4 0877 M9 ERAD misfold sec Kar2p complex
   8 ATP + 8 H2O + PAS_chr4_0877_M9 => 8 ADP + 8 Phosphate + 8 H+ + PAS_chr4_0877_M9_misf  (endoplasmic reticulum)

15166. PAS chr4 0877 M9 ERAD2B
   PAS_chr4_0877_M9_misf => PAS_chr4_0877_M9_misf_G1  (endoplasmic reticulum)

15167. PAS_chr4_0877_M9_ER demanosylation_s_ERAD3A_sec_Mns1p_complex
   H2O + PAS_chr4_0877_M9_misf_G1 => D-Mannose + PAS_chr4_0877_M9_misf_G2  (endoplasmic reticulum)

15168. PAS_chr4_0877_M9_ERNG_FL_NG_Htm1p_Pdi1P complex ER demanosylation
   H2O + PAS_chr4_0877_M9_misf_G2 => D-Mannose + PAS_chr4_0877_M9_misf_G3  (endoplasmic reticulum)

15169. PAS chr4 0877 M9 GPImisfoldII
   PAS_chr4_0877_M9_misf_G3 => PAS_chr4_0877_M9_misf_G4  (endoplasmic reticulum)

15170. PAS_chr4_0877_M9_Survaliancecplx formation of misfoled protein_Yos9p_Hrd3p_Hrd1p_Usa1p_Der1p
   PAS_chr4_0877_M9_misf_G4 => PAS_chr4_0877_M9_misf_G5  (endoplasmic reticulum)

15171. PAS chr4 0877 M9 cycle accumulation
   PAS_chr4_0877_M9_misf => PAS_chr4_0877_M9_misf2  (endoplasmic reticulum)

15172. PAS chr4 0877 M9 cycle accumulation sec acc kar2p complex
   80 ATP + 80 H2O + PAS_chr4_0877_M9_misf2 => 80 ADP + 80 Phosphate + 80 H+ + PAS_chr4_0877_M9_misfolding_acc  (endoplasmic reticulum)

15173. PAS_chr4_0907 folding into c
   PAS_chr4_0907_peptide => PAS_chr4_0907_folding  (cytoplasm)

15174. PAS_chr4_0907 Misfolding
   PAS_chr4_0907_folding => PAS_chr4_0907_misfolding  (cytoplasm)

15175. PAS_chr4_0907 Misfolding
   PAS_chr4_0907_misfolding => PAS_chr4_0907_subunit  (cytoplasm)

15176. r_PAS_chr4_0907_subunit_degradation
   390 H2O + 390 ATP + PAS_chr4_0907_subunit => 390 H+ + 390 Phosphate + 11 L-Glutamine + 19 L-Glutamate + 390 ADP + 2 L-Methionine + 21 L-Serine + 17 L-Alanine + 22 L-Aspartate + 15 Glycine + 29 L-Asparagine + 15 L-Arginine + 9 L-Tryptophan + 16 L-Phenylalanine + 22 L-Lysine + 9 L-Tyrosine + 9 L-Threonine + 5 L-Cysteine + 21 L-Leucine + 8 L-Histidine + 18 L-Valine + 8 L-Proline + 25 L-Isoleucine  (cytoplasm)

15177. PAS_chr4_0912 folding into c
   PAS_chr4_0912_peptide => PAS_chr4_0912_folding  (cytoplasm)

15178. PAS_chr4_0912 Misfolding
   PAS_chr4_0912_folding => PAS_chr4_0912_misfolding  (cytoplasm)

15179. PAS_chr4_0912 Misfolding
   PAS_chr4_0912_misfolding => PAS_chr4_0912_subunit  (cytoplasm)

15180. r_PAS_chr4_0912_subunit_degradation
   751 H2O + 751 ATP + PAS_chr4_0912_subunit => 751 H+ + 751 Phosphate + 17 L-Glutamine + 33 L-Glutamate + 751 ADP + 12 L-Methionine + 71 L-Serine + 30 L-Alanine + 33 L-Aspartate + 29 Glycine + 35 L-Asparagine + 37 L-Arginine + 6 L-Tryptophan + 19 L-Phenylalanine + 31 L-Lysine + 15 L-Tyrosine + 32 L-Threonine + 5 L-Cysteine + 62 L-Leucine + 18 L-Histidine + 33 L-Valine + 36 L-Proline + 25 L-Isoleucine  (cytoplasm)

15181. PAS_chr4_0922 folding into c
   PAS_chr4_0922_peptide => PAS_chr4_0922_folding  (cytoplasm)

15182. PAS_chr4_0922 Misfolding
   PAS_chr4_0922_folding => PAS_chr4_0922_misfolding  (cytoplasm)

15183. PAS_chr4_0922 Misfolding
   PAS_chr4_0922_misfolding => PAS_chr4_0922_subunit  (cytoplasm)

15184. r_PAS_chr4_0922_subunit_degradation
   323 H2O + 323 ATP + PAS_chr4_0922_subunit => 323 H+ + 323 Phosphate + 10 L-Glutamine + 17 L-Glutamate + 323 ADP + 5 L-Methionine + 14 L-Serine + 9 L-Alanine + 18 L-Aspartate + 17 Glycine + 12 L-Asparagine + 14 L-Arginine + 3 L-Tryptophan + 12 L-Phenylalanine + 15 L-Lysine + 10 L-Tyrosine + 13 L-Threonine + 37 L-Leucine + 8 L-Histidine + 14 L-Valine + 9 L-Proline + 13 L-Isoleucine  (cytoplasm)

15185. PAS_chr4_0925 folding into c
   PAS_chr4_0925_peptide => PAS_chr4_0925_folding  (cytoplasm)

15186. PAS_chr4_0925 Misfolding
   PAS_chr4_0925_folding => PAS_chr4_0925_misfolding  (cytoplasm)

15187. PAS_chr4_0925 Misfolding
   PAS_chr4_0925_misfolding => PAS_chr4_0925_subunit  (cytoplasm)

15188. r_PAS_chr4_0925_subunit_degradation
   176 H2O + 176 ATP + PAS_chr4_0925_subunit => 176 H+ + 176 Phosphate + 4 L-Glutamine + 18 L-Glutamate + 176 ADP + 4 L-Methionine + 10 L-Serine + 9 L-Alanine + 12 L-Aspartate + 8 Glycine + 7 L-Asparagine + 3 L-Arginine + 2 L-Phenylalanine + 8 L-Lysine + 5 L-Tyrosine + 6 L-Threonine + 2 L-Cysteine + 9 L-Leucine + 3 L-Histidine + 9 L-Valine + 6 L-Proline + 12 L-Isoleucine  (cytoplasm)

15189. PAS_chr4_0940 folding into c
   PAS_chr4_0940_peptide => PAS_chr4_0940_folding  (cytoplasm)

15190. PAS_chr4_0940 Misfolding
   PAS_chr4_0940_folding => PAS_chr4_0940_misfolding  (cytoplasm)

15191. PAS_chr4_0940 Misfolding
   PAS_chr4_0940_misfolding => PAS_chr4_0940_subunit  (cytoplasm)

15192. r_PAS_chr4_0940_subunit_degradation
   374 H2O + 374 ATP + PAS_chr4_0940_subunit => 374 H+ + 374 Phosphate + 10 L-Glutamine + 27 L-Glutamate + 374 ADP + 7 L-Methionine + 20 L-Serine + 14 L-Alanine + 12 L-Aspartate + 21 Glycine + 10 L-Asparagine + 14 L-Arginine + 3 L-Tryptophan + 12 L-Phenylalanine + 21 L-Lysine + 8 L-Tyrosine + 16 L-Threonine + 4 L-Cysteine + 28 L-Leucine + 2 L-Histidine + 23 L-Valine + 17 L-Proline + 20 L-Isoleucine  (cytoplasm)

15193. PAS_chr4_0953_Post_translation_PSTA_sec_RAC_complex
   PAS_chr4_0953_peptide => PAS_chr4_0953_translocate_1  (cytoplasm)

15194. PAS_chr4_0953_Post_translation_PSTA_sec_Ssa1_Ydj1_Snl1_complex
   H2O + ATP + PAS_chr4_0953_translocate_1 => H+ + Phosphate + ADP + PAS_chr4_0953_translocate_2  (cytoplasm)

15195. PAS_chr4_0953_Post_translation_PSTA_sec_SEC61SEC63C_complex
   PAS_chr4_0953_translocate_2 => PAS_chr4_0953_translocate_3  (cytoplasm)

15196. PAS_chr4_0968 folding into c
   PAS_chr4_0968_peptide => PAS_chr4_0968_folding  (cytoplasm)

15197. PAS_chr4_0968 Misfolding
   PAS_chr4_0968_folding => PAS_chr4_0968_misfolding  (cytoplasm)

15198. PAS_chr4_0968 Misfolding
   PAS_chr4_0968_misfolding => PAS_chr4_0968_subunit  (cytoplasm)

15199. r_PAS_chr4_0968_subunit_degradation
   449 H2O + 449 ATP + PAS_chr4_0968_subunit => 449 H+ + 449 Phosphate + 13 L-Glutamine + 23 L-Glutamate + 449 ADP + 6 L-Methionine + 18 L-Serine + 13 L-Alanine + 16 L-Aspartate + 17 Glycine + 30 L-Asparagine + 19 L-Arginine + 2 L-Tryptophan + 13 L-Phenylalanine + 28 L-Lysine + 8 L-Tyrosine + 16 L-Threonine + 7 L-Cysteine + 46 L-Leucine + 11 L-Histidine + 27 L-Valine + 10 L-Proline + 24 L-Isoleucine  (cytoplasm)

15200. PAS_chr4_0974 folding into c
   PAS_chr4_0974_peptide => PAS_chr4_0974_folding  (cytoplasm)

15201. PAS_chr4_0974 Misfolding
   PAS_chr4_0974_folding => PAS_chr4_0974_misfolding  (cytoplasm)

15202. PAS_chr4_0974 Misfolding
   PAS_chr4_0974_misfolding => PAS_chr4_0974_subunit  (cytoplasm)

15203. r_PAS_chr4_0974_subunit_degradation
   500 H2O + 500 ATP + PAS_chr4_0974_subunit => 500 H+ + 500 Phosphate + 17 L-Glutamine + 15 L-Glutamate + 500 ADP + 5 L-Methionine + 30 L-Serine + 37 L-Alanine + 28 L-Aspartate + 25 Glycine + 16 L-Asparagine + 15 L-Arginine + 7 L-Tryptophan + 13 L-Phenylalanine + 28 L-Lysine + 12 L-Tyrosine + 15 L-Threonine + L-Cysteine + 41 L-Leucine + 11 L-Histidine + 28 L-Valine + 21 L-Proline + 21 L-Isoleucine  (cytoplasm)

15204. PAS_chr4_0988 folding into c
   PAS_chr4_0988_peptide => PAS_chr4_0988_folding  (cytoplasm)

15205. PAS_chr4_0988 Misfolding
   PAS_chr4_0988_folding => PAS_chr4_0988_misfolding  (cytoplasm)

15206. PAS_chr4_0988 Misfolding
   PAS_chr4_0988_misfolding => PAS_chr4_0988_subunit  (cytoplasm)

15207. r_PAS_chr4_0988_subunit_degradation
   379 H2O + 379 ATP + PAS_chr4_0988_subunit => 379 H+ + 379 Phosphate + 7 L-Glutamine + 14 L-Glutamate + 379 ADP + 5 L-Methionine + 29 L-Serine + 30 L-Alanine + 14 L-Aspartate + 21 Glycine + 23 L-Asparagine + 9 L-Arginine + 5 L-Tryptophan + 9 L-Phenylalanine + 15 L-Lysine + 13 L-Tyrosine + 14 L-Threonine + 6 L-Cysteine + 19 L-Leucine + 3 L-Histidine + 25 L-Valine + 11 L-Proline + 21 L-Isoleucine  (cytoplasm)

15208. PAS_chr4_0990 folding into c
   PAS_chr4_0990_peptide => PAS_chr4_0990_folding  (cytoplasm)

15209. PAS_chr4_0990 Misfolding
   PAS_chr4_0990_folding => PAS_chr4_0990_misfolding  (cytoplasm)

15210. PAS_chr4_0990 Misfolding
   PAS_chr4_0990_misfolding => PAS_chr4_0990_subunit  (cytoplasm)

15211. r_PAS_chr4_0990_subunit_degradation
   592 H2O + 592 ATP + PAS_chr4_0990_subunit => 592 H+ + 592 Phosphate + 15 L-Glutamine + 31 L-Glutamate + 592 ADP + 3 L-Methionine + 31 L-Serine + 24 L-Alanine + 31 L-Aspartate + 9 Glycine + 36 L-Asparagine + 8 L-Arginine + 8 L-Tryptophan + 15 L-Phenylalanine + 43 L-Lysine + 13 L-Tyrosine + 26 L-Threonine + L-Cysteine + 80 L-Leucine + 8 L-Histidine + 37 L-Valine + 12 L-Proline + 26 L-Isoleucine  (cytoplasm)

15212. PAS_chr4_0994_Post_translation_PSTA_sec_RAC_complex
   PAS_chr4_0994_peptide => PAS_chr4_0994_translocate_1  (cytoplasm)

15213. PAS_chr4_0994_Post_translation_PSTA_sec_Ssa1_Ydj1_Snl1_complex
   H2O + ATP + PAS_chr4_0994_translocate_1 => H+ + Phosphate + ADP + PAS_chr4_0994_translocate_2  (cytoplasm)

15214. PAS_chr4_0994_Post_translation_PSTA_sec_SEC61SEC63C_complex
   PAS_chr4_0994_translocate_2 => PAS_chr4_0994_translocate_3  (cytoplasm)

15215. PAS_chr4_0994_ERNG_NG_OSTC_complex ER N-glycosylation
   2 (Glc)3(GlcNAc)2(Man)9(PP-Dol)1 + PAS_chr4_0994 => 2 Dolichyl phosphate + PAS_chr4_0994_G3M9  (endoplasmic reticulum)

15216. PAS_chr4_0994_ERNG_FLI_NG_Cwh41p_complex ER Glycan trimming I
   2 H2O + PAS_chr4_0994_G3M9 => 2 D-Glucose + PAS_chr4_0994_G2M9  (endoplasmic reticulum)

15217. PAS_chr4_0994_ERNG_FLII_NG_Rot2p_complex ER Glycan trimming II
   2 H2O + PAS_chr4_0994_G2M9 => 2 D-Glucose + PAS_chr4_0994_G1M9  (endoplasmic reticulum)

15218. PAS_chr4_0994_ERNG_FLIII_NG_Rot2p_complex ER Glycan trimming III
   2 H2O + PAS_chr4_0994_G1M9 => 2 D-Glucose + PAS_chr4_0994_M9  (endoplasmic reticulum)

15219. PAS_chr4_0994_ERNG_FLIV_NG_Mns1p_complex ER demanosylation I
   2 H2O + PAS_chr4_0994_M9 => 2 D-Mannose + PAS_chr4_0994_M8  (endoplasmic reticulum)

15220. PAS_chr4_0994_M8_s_COPII_normal_ERGL1A_sec_Sec12p_Sar1p_Sec23p_Sec24p_Erv29p_Bet1p_Bos1p_complex Pre budding complex forming for soluble proteins
   H2O + GTP + PAS_chr4_0994_M8 => Phosphate + H+ + GDP + PAS_chr4_0994_M8_COP_coated  (endoplasmic reticulum)

15221. PAS_chr4_0994_M8_s_COPII_normal_ERGL1A_sec_Sec12p_Sar1p_Shl23p_Lst1p_Erv29p_Bet1p_Bos1p_complex Pre budding complex forming for soluble proteins
   H2O + GTP + PAS_chr4_0994_M8 => Phosphate + H+ + GDP + PAS_chr4_0994_M8_COP_coated  (endoplasmic reticulum)

15222. PAS chr4 0994 M9 ERAD misfold sec Kar2p complex
   14 ATP + 14 H2O + PAS_chr4_0994_M9 => 14 ADP + 14 Phosphate + 14 H+ + PAS_chr4_0994_M9_misf  (endoplasmic reticulum)

15223. PAS chr4 0994 M9 ERAD2B
   PAS_chr4_0994_M9_misf => PAS_chr4_0994_M9_misf_G1  (endoplasmic reticulum)

15224. PAS_chr4_0994_M9_ER demanosylation_s_ERAD3A_sec_Mns1p_complex
   2 H2O + PAS_chr4_0994_M9_misf_G1 => 2 D-Mannose + PAS_chr4_0994_M9_misf_G2  (endoplasmic reticulum)

15225. PAS_chr4_0994_M9_ERNG_FL_NG_Htm1p_Pdi1P complex ER demanosylation
   2 H2O + PAS_chr4_0994_M9_misf_G2 => 2 D-Mannose + PAS_chr4_0994_M9_misf_G3  (endoplasmic reticulum)

15226. PAS chr4 0994 M9 GPImisfoldII
   PAS_chr4_0994_M9_misf_G3 => PAS_chr4_0994_M9_misf_G4  (endoplasmic reticulum)

15227. PAS_chr4_0994_M9_Survaliancecplx formation of misfoled protein_Yos9p_Hrd3p_Hrd1p_Usa1p_Der1p
   PAS_chr4_0994_M9_misf_G4 => PAS_chr4_0994_M9_misf_G5  (endoplasmic reticulum)

15228. PAS chr4 0994 M9 cycle accumulation
   PAS_chr4_0994_M9_misf => PAS_chr4_0994_M9_misf2  (endoplasmic reticulum)

15229. PAS chr4 0994 M9 cycle accumulation sec acc kar2p complex
   140 ATP + 140 H2O + PAS_chr4_0994_M9_misf2 => 140 ADP + 140 Phosphate + 140 H+ + PAS_chr4_0994_M9_misfolding_acc  (endoplasmic reticulum)

15230. PAS_chr4_0996 folding into c
   PAS_chr4_0996_peptide => PAS_chr4_0996_folding  (cytoplasm)

15231. PAS_chr4_0996 Misfolding
   PAS_chr4_0996_folding => PAS_chr4_0996_misfolding  (cytoplasm)

15232. PAS_chr4_0996 Misfolding
   PAS_chr4_0996_misfolding => PAS_chr4_0996_subunit  (cytoplasm)

15233. r_PAS_chr4_0996_subunit_degradation
   232 H2O + 232 ATP + PAS_chr4_0996_subunit => 232 H+ + 232 Phosphate + 6 L-Glutamine + 13 L-Glutamate + 232 ADP + 4 L-Methionine + 8 L-Serine + 11 L-Alanine + 11 L-Aspartate + 14 Glycine + 6 L-Asparagine + 6 L-Arginine + 2 L-Tryptophan + 9 L-Phenylalanine + 14 L-Lysine + 7 L-Tyrosine + 10 L-Threonine + 2 L-Cysteine + 12 L-Leucine + 5 L-Histidine + 13 L-Valine + 12 L-Proline + 15 L-Isoleucine  (cytoplasm)

15234. r_PAS_chr1-1_0286_peptide_translation
   2970 H2O + 1485 ATP + 1485 GTP + 42 L-Tyrosyl-tRNA(Tyr) + 29 L-Alanyl-tRNA(Ala) + 26 L-Arginyl-tRNA(Arg) + 29 L-Asparaginyl-tRNA(Asn) + 7 L-Cysteinyl-tRNA(Cys) + 23 L-Glutaminyl-tRNA(Gln) + 55 Glycyl-tRNA(Gly) + 26 L-Histidyl-tRNA(His) + 52 L-Isoleucyl-tRNA(Ile) + 77 L-Leucyl-tRNA(Leu) + 45 L-Lysine-tRNA (Lys) + 10 L-Methionyl-tRNA (Met) + 64 L-Phenylalanyl-tRNA(Phe) + 35 L-Prolyl-tRNA(Pro) + 50 L-Seryl-tRNA(Ser) + 33 L-Threonyl-tRNA(Thr) + 18 L-Tryptophanyl-tRNA(Trp) + 61 L-Valyl-tRNA(Val) + 28 L-Aspartyl-tRNA(Asp) + 32 L-Glutamyl-tRNA(Glu) => 2970 H+ + 2970 Phosphate + 1485 ADP + 1485 GDP + 42 tRNA(Tyr) + 29 tRNA(Ala) + 26 tRNA(Arg) + 29 tRNA(Asn) + 7 tRNA(Cys) + 23 tRNA(Gln) + 55 tRNA(Gly) + 26 tRNA(His) + 52 tRNA(Ile) + 77 tRNA(Leu) + 45 tRNA(Lys) + 10 tRNA(Met) + 64 tRNA(Phe) + 35 tRNA(Pro) + 50 tRNA(Ser) + 33 tRNA(Thr) + 18 tRNA(Trp) + 61 tRNA(Val) + 28 tRNA(Asp) + 32 tRNA (Glu) + PAS_chr1-1_0286_peptide  (cytoplasm)

15235. r_PAS_chr1-1_0287_peptide_translation
   2018 H2O + 1009 ATP + 1009 GTP + 24 L-Tyrosyl-tRNA(Tyr) + 48 L-Alanyl-tRNA(Ala) + 17 L-Arginyl-tRNA(Arg) + 22 L-Asparaginyl-tRNA(Asn) + 13 L-Cysteinyl-tRNA(Cys) + 14 L-Glutaminyl-tRNA(Gln) + 35 Glycyl-tRNA(Gly) + 7 L-Histidyl-tRNA(His) + 45 L-Isoleucyl-tRNA(Ile) + 49 L-Leucyl-tRNA(Leu) + 24 L-Lysine-tRNA (Lys) + 16 L-Methionyl-tRNA (Met) + 28 L-Phenylalanyl-tRNA(Phe) + 14 L-Prolyl-tRNA(Pro) + 29 L-Seryl-tRNA(Ser) + 39 L-Threonyl-tRNA(Thr) + 9 L-Tryptophanyl-tRNA(Trp) + 35 L-Valyl-tRNA(Val) + 17 L-Aspartyl-tRNA(Asp) + 19 L-Glutamyl-tRNA(Glu) => 2018 H+ + 2018 Phosphate + 1009 ADP + 1009 GDP + 24 tRNA(Tyr) + 48 tRNA(Ala) + 17 tRNA(Arg) + 22 tRNA(Asn) + 13 tRNA(Cys) + 14 tRNA(Gln) + 35 tRNA(Gly) + 7 tRNA(His) + 45 tRNA(Ile) + 49 tRNA(Leu) + 24 tRNA(Lys) + 16 tRNA(Met) + 28 tRNA(Phe) + 14 tRNA(Pro) + 29 tRNA(Ser) + 39 tRNA(Thr) + 9 tRNA(Trp) + 35 tRNA(Val) + 17 tRNA(Asp) + 19 tRNA (Glu) + PAS_chr1-1_0287_peptide  (cytoplasm)

15236. r_PAS_chr1-1_0299_peptide_translation
   1770 H2O + 885 ATP + 885 GTP + 16 L-Tyrosyl-tRNA(Tyr) + 19 L-Alanyl-tRNA(Ala) + 15 L-Arginyl-tRNA(Arg) + 22 L-Asparaginyl-tRNA(Asn) + 3 L-Cysteinyl-tRNA(Cys) + 31 L-Glutaminyl-tRNA(Gln) + 8 Glycyl-tRNA(Gly) + 9 L-Histidyl-tRNA(His) + 38 L-Isoleucyl-tRNA(Ile) + 61 L-Leucyl-tRNA(Leu) + 39 L-Lysine-tRNA (Lys) + 8 L-Methionyl-tRNA (Met) + 13 L-Phenylalanyl-tRNA(Phe) + 6 L-Prolyl-tRNA(Pro) + 33 L-Seryl-tRNA(Ser) + 33 L-Threonyl-tRNA(Thr) + 3 L-Tryptophanyl-tRNA(Trp) + 23 L-Valyl-tRNA(Val) + 24 L-Aspartyl-tRNA(Asp) + 38 L-Glutamyl-tRNA(Glu) => 1770 H+ + 1770 Phosphate + 885 ADP + 885 GDP + 16 tRNA(Tyr) + 19 tRNA(Ala) + 15 tRNA(Arg) + 22 tRNA(Asn) + 3 tRNA(Cys) + 31 tRNA(Gln) + 8 tRNA(Gly) + 9 tRNA(His) + 38 tRNA(Ile) + 61 tRNA(Leu) + 39 tRNA(Lys) + 8 tRNA(Met) + 13 tRNA(Phe) + 6 tRNA(Pro) + 33 tRNA(Ser) + 33 tRNA(Thr) + 3 tRNA(Trp) + 23 tRNA(Val) + 24 tRNA(Asp) + 38 tRNA (Glu) + PAS_chr1-1_0299_peptide  (cytoplasm)

15237. r_PAS_chr1-1_0309_peptide_translation
   2314 H2O + 1157 ATP + 1157 GTP + 23 L-Tyrosyl-tRNA(Tyr) + 45 L-Alanyl-tRNA(Ala) + 25 L-Arginyl-tRNA(Arg) + 16 L-Asparaginyl-tRNA(Asn) + 7 L-Cysteinyl-tRNA(Cys) + 18 L-Glutaminyl-tRNA(Gln) + 49 Glycyl-tRNA(Gly) + 8 L-Histidyl-tRNA(His) + 36 L-Isoleucyl-tRNA(Ile) + 44 L-Leucyl-tRNA(Leu) + 34 L-Lysine-tRNA (Lys) + 14 L-Methionyl-tRNA (Met) + 24 L-Phenylalanyl-tRNA(Phe) + 28 L-Prolyl-tRNA(Pro) + 53 L-Seryl-tRNA(Ser) + 31 L-Threonyl-tRNA(Thr) + 5 L-Tryptophanyl-tRNA(Trp) + 43 L-Valyl-tRNA(Val) + 30 L-Aspartyl-tRNA(Asp) + 45 L-Glutamyl-tRNA(Glu) => 2314 H+ + 2314 Phosphate + 1157 ADP + 1157 GDP + 23 tRNA(Tyr) + 45 tRNA(Ala) + 25 tRNA(Arg) + 16 tRNA(Asn) + 7 tRNA(Cys) + 18 tRNA(Gln) + 49 tRNA(Gly) + 8 tRNA(His) + 36 tRNA(Ile) + 44 tRNA(Leu) + 34 tRNA(Lys) + 14 tRNA(Met) + 24 tRNA(Phe) + 28 tRNA(Pro) + 53 tRNA(Ser) + 31 tRNA(Thr) + 5 tRNA(Trp) + 43 tRNA(Val) + 30 tRNA(Asp) + 45 tRNA (Glu) + PAS_chr1-1_0309_peptide  (cytoplasm)

15238. r_PAS_chr1-1_0313_peptide_translation
   1746 H2O + 873 ATP + 873 GTP + 13 L-Tyrosyl-tRNA(Tyr) + 35 L-Alanyl-tRNA(Ala) + 22 L-Arginyl-tRNA(Arg) + 21 L-Asparaginyl-tRNA(Asn) + 9 L-Cysteinyl-tRNA(Cys) + 11 L-Glutaminyl-tRNA(Gln) + 28 Glycyl-tRNA(Gly) + 14 L-Histidyl-tRNA(His) + 35 L-Isoleucyl-tRNA(Ile) + 37 L-Leucyl-tRNA(Leu) + 29 L-Lysine-tRNA (Lys) + 6 L-Methionyl-tRNA (Met) + 16 L-Phenylalanyl-tRNA(Phe) + 16 L-Prolyl-tRNA(Pro) + 24 L-Seryl-tRNA(Ser) + 27 L-Threonyl-tRNA(Thr) + L-Tryptophanyl-tRNA(Trp) + 32 L-Valyl-tRNA(Val) + 32 L-Aspartyl-tRNA(Asp) + 28 L-Glutamyl-tRNA(Glu) => 1746 H+ + 1746 Phosphate + 873 ADP + 873 GDP + 13 tRNA(Tyr) + 35 tRNA(Ala) + 22 tRNA(Arg) + 21 tRNA(Asn) + 9 tRNA(Cys) + 11 tRNA(Gln) + 28 tRNA(Gly) + 14 tRNA(His) + 35 tRNA(Ile) + 37 tRNA(Leu) + 29 tRNA(Lys) + 6 tRNA(Met) + 16 tRNA(Phe) + 16 tRNA(Pro) + 24 tRNA(Ser) + 27 tRNA(Thr) + tRNA(Trp) + 32 tRNA(Val) + 32 tRNA(Asp) + 28 tRNA (Glu) + PAS_chr1-1_0313_peptide  (cytoplasm)

15239. r_PAS_chr1-1_0315_peptide_translation
   342 H2O + 171 ATP + 171 GTP + 2 L-Tyrosyl-tRNA(Tyr) + 8 L-Alanyl-tRNA(Ala) + 6 L-Arginyl-tRNA(Arg) + 5 L-Asparaginyl-tRNA(Asn) + 8 L-Glutaminyl-tRNA(Gln) + 4 Glycyl-tRNA(Gly) + 2 L-Histidyl-tRNA(His) + 4 L-Isoleucyl-tRNA(Ile) + 6 L-Leucyl-tRNA(Leu) + 11 L-Lysine-tRNA (Lys) + 2 L-Methionyl-tRNA (Met) + 4 L-Phenylalanyl-tRNA(Phe) + L-Prolyl-tRNA(Pro) + 4 L-Seryl-tRNA(Ser) + 5 L-Threonyl-tRNA(Thr) + L-Valyl-tRNA(Val) + 3 L-Aspartyl-tRNA(Asp) + 9 L-Glutamyl-tRNA(Glu) => 342 H+ + 342 Phosphate + 171 ADP + 171 GDP + 2 tRNA(Tyr) + 8 tRNA(Ala) + 6 tRNA(Arg) + 5 tRNA(Asn) + 8 tRNA(Gln) + 4 tRNA(Gly) + 2 tRNA(His) + 4 tRNA(Ile) + 6 tRNA(Leu) + 11 tRNA(Lys) + 2 tRNA(Met) + 4 tRNA(Phe) + tRNA(Pro) + 4 tRNA(Ser) + 5 tRNA(Thr) + tRNA(Val) + 3 tRNA(Asp) + 9 tRNA (Glu) + PAS_chr1-1_0315_peptide  (cytoplasm)

15240. r_PAS_chr1-1_0319_peptide_translation
   1418 H2O + 709 ATP + 709 GTP + 12 L-Tyrosyl-tRNA(Tyr) + 30 L-Alanyl-tRNA(Ala) + 12 L-Arginyl-tRNA(Arg) + 19 L-Asparaginyl-tRNA(Asn) + 3 L-Cysteinyl-tRNA(Cys) + 10 L-Glutaminyl-tRNA(Gln) + 27 Glycyl-tRNA(Gly) + 10 L-Histidyl-tRNA(His) + 19 L-Isoleucyl-tRNA(Ile) + 26 L-Leucyl-tRNA(Leu) + 27 L-Lysine-tRNA (Lys) + 9 L-Methionyl-tRNA (Met) + 17 L-Phenylalanyl-tRNA(Phe) + 15 L-Prolyl-tRNA(Pro) + 29 L-Seryl-tRNA(Ser) + 17 L-Threonyl-tRNA(Thr) + 4 L-Tryptophanyl-tRNA(Trp) + 24 L-Valyl-tRNA(Val) + 21 L-Aspartyl-tRNA(Asp) + 23 L-Glutamyl-tRNA(Glu) => 1418 H+ + 1418 Phosphate + 709 ADP + 709 GDP + 12 tRNA(Tyr) + 30 tRNA(Ala) + 12 tRNA(Arg) + 19 tRNA(Asn) + 3 tRNA(Cys) + 10 tRNA(Gln) + 27 tRNA(Gly) + 10 tRNA(His) + 19 tRNA(Ile) + 26 tRNA(Leu) + 27 tRNA(Lys) + 9 tRNA(Met) + 17 tRNA(Phe) + 15 tRNA(Pro) + 29 tRNA(Ser) + 17 tRNA(Thr) + 4 tRNA(Trp) + 24 tRNA(Val) + 21 tRNA(Asp) + 23 tRNA (Glu) + PAS_chr1-1_0319_peptide  (cytoplasm)

15241. r_PAS_chr1-1_0322_peptide_translation
   514 H2O + 257 ATP + 257 GTP + 4 L-Tyrosyl-tRNA(Tyr) + 15 L-Alanyl-tRNA(Ala) + 6 L-Arginyl-tRNA(Arg) + 4 L-Asparaginyl-tRNA(Asn) + L-Cysteinyl-tRNA(Cys) + 3 L-Glutaminyl-tRNA(Gln) + 3 Glycyl-tRNA(Gly) + 2 L-Histidyl-tRNA(His) + 8 L-Isoleucyl-tRNA(Ile) + 18 L-Leucyl-tRNA(Leu) + 10 L-Lysine-tRNA (Lys) + 3 L-Methionyl-tRNA (Met) + 4 L-Phenylalanyl-tRNA(Phe) + 7 L-Prolyl-tRNA(Pro) + 7 L-Seryl-tRNA(Ser) + 7 L-Threonyl-tRNA(Thr) + L-Tryptophanyl-tRNA(Trp) + 8 L-Valyl-tRNA(Val) + 6 L-Aspartyl-tRNA(Asp) + 11 L-Glutamyl-tRNA(Glu) => 514 H+ + 514 Phosphate + 257 ADP + 257 GDP + 4 tRNA(Tyr) + 15 tRNA(Ala) + 6 tRNA(Arg) + 4 tRNA(Asn) + tRNA(Cys) + 3 tRNA(Gln) + 3 tRNA(Gly) + 2 tRNA(His) + 8 tRNA(Ile) + 18 tRNA(Leu) + 10 tRNA(Lys) + 3 tRNA(Met) + 4 tRNA(Phe) + 7 tRNA(Pro) + 7 tRNA(Ser) + 7 tRNA(Thr) + tRNA(Trp) + 8 tRNA(Val) + 6 tRNA(Asp) + 11 tRNA (Glu) + PAS_chr1-1_0322_peptide  (cytoplasm)

15242. r_PAS_chr1-1_0323_peptide_translation
   1346 H2O + 673 ATP + 673 GTP + 15 L-Tyrosyl-tRNA(Tyr) + 11 L-Alanyl-tRNA(Ala) + 13 L-Arginyl-tRNA(Arg) + 24 L-Asparaginyl-tRNA(Asn) + 4 L-Cysteinyl-tRNA(Cys) + 14 L-Glutaminyl-tRNA(Gln) + 15 Glycyl-tRNA(Gly) + 6 L-Histidyl-tRNA(His) + 19 L-Isoleucyl-tRNA(Ile) + 37 L-Leucyl-tRNA(Leu) + 23 L-Lysine-tRNA (Lys) + 9 L-Methionyl-tRNA (Met) + 24 L-Phenylalanyl-tRNA(Phe) + 23 L-Prolyl-tRNA(Pro) + 17 L-Seryl-tRNA(Ser) + 15 L-Threonyl-tRNA(Thr) + 2 L-Tryptophanyl-tRNA(Trp) + 18 L-Valyl-tRNA(Val) + 19 L-Aspartyl-tRNA(Asp) + 28 L-Glutamyl-tRNA(Glu) => 1346 H+ + 1346 Phosphate + 673 ADP + 673 GDP + 15 tRNA(Tyr) + 11 tRNA(Ala) + 13 tRNA(Arg) + 24 tRNA(Asn) + 4 tRNA(Cys) + 14 tRNA(Gln) + 15 tRNA(Gly) + 6 tRNA(His) + 19 tRNA(Ile) + 37 tRNA(Leu) + 23 tRNA(Lys) + 9 tRNA(Met) + 24 tRNA(Phe) + 23 tRNA(Pro) + 17 tRNA(Ser) + 15 tRNA(Thr) + 2 tRNA(Trp) + 18 tRNA(Val) + 19 tRNA(Asp) + 28 tRNA (Glu) + PAS_chr1-1_0323_peptide  (cytoplasm)

15243. r_PAS_chr1-1_0324_peptide_translation
   1562 H2O + 781 ATP + 781 GTP + 13 L-Tyrosyl-tRNA(Tyr) + 28 L-Alanyl-tRNA(Ala) + 12 L-Arginyl-tRNA(Arg) + 25 L-Asparaginyl-tRNA(Asn) + 3 L-Cysteinyl-tRNA(Cys) + 15 L-Glutaminyl-tRNA(Gln) + 31 Glycyl-tRNA(Gly) + 7 L-Histidyl-tRNA(His) + 34 L-Isoleucyl-tRNA(Ile) + 40 L-Leucyl-tRNA(Leu) + 24 L-Lysine-tRNA (Lys) + 7 L-Methionyl-tRNA (Met) + 17 L-Phenylalanyl-tRNA(Phe) + 9 L-Prolyl-tRNA(Pro) + 37 L-Seryl-tRNA(Ser) + 16 L-Threonyl-tRNA(Thr) + 2 L-Tryptophanyl-tRNA(Trp) + 22 L-Valyl-tRNA(Val) + 27 L-Aspartyl-tRNA(Asp) + 21 L-Glutamyl-tRNA(Glu) => 1562 H+ + 1562 Phosphate + 781 ADP + 781 GDP + 13 tRNA(Tyr) + 28 tRNA(Ala) + 12 tRNA(Arg) + 25 tRNA(Asn) + 3 tRNA(Cys) + 15 tRNA(Gln) + 31 tRNA(Gly) + 7 tRNA(His) + 34 tRNA(Ile) + 40 tRNA(Leu) + 24 tRNA(Lys) + 7 tRNA(Met) + 17 tRNA(Phe) + 9 tRNA(Pro) + 37 tRNA(Ser) + 16 tRNA(Thr) + 2 tRNA(Trp) + 22 tRNA(Val) + 27 tRNA(Asp) + 21 tRNA (Glu) + PAS_chr1-1_0324_peptide  (cytoplasm)

15244. r_PAS_chr1-1_0341_peptide_translation
   2154 H2O + 1077 ATP + 1077 GTP + 21 L-Tyrosyl-tRNA(Tyr) + 42 L-Alanyl-tRNA(Ala) + 17 L-Arginyl-tRNA(Arg) + 24 L-Asparaginyl-tRNA(Asn) + 4 L-Cysteinyl-tRNA(Cys) + 8 L-Glutaminyl-tRNA(Gln) + 45 Glycyl-tRNA(Gly) + 5 L-Histidyl-tRNA(His) + 63 L-Isoleucyl-tRNA(Ile) + 49 L-Leucyl-tRNA(Leu) + 20 L-Lysine-tRNA (Lys) + 10 L-Methionyl-tRNA (Met) + 42 L-Phenylalanyl-tRNA(Phe) + 23 L-Prolyl-tRNA(Pro) + 38 L-Seryl-tRNA(Ser) + 34 L-Threonyl-tRNA(Thr) + 21 L-Tryptophanyl-tRNA(Trp) + 33 L-Valyl-tRNA(Val) + 13 L-Aspartyl-tRNA(Asp) + 26 L-Glutamyl-tRNA(Glu) => 2154 H+ + 2154 Phosphate + 1077 ADP + 1077 GDP + 21 tRNA(Tyr) + 42 tRNA(Ala) + 17 tRNA(Arg) + 24 tRNA(Asn) + 4 tRNA(Cys) + 8 tRNA(Gln) + 45 tRNA(Gly) + 5 tRNA(His) + 63 tRNA(Ile) + 49 tRNA(Leu) + 20 tRNA(Lys) + 10 tRNA(Met) + 42 tRNA(Phe) + 23 tRNA(Pro) + 38 tRNA(Ser) + 34 tRNA(Thr) + 21 tRNA(Trp) + 33 tRNA(Val) + 13 tRNA(Asp) + 26 tRNA (Glu) + PAS_chr1-1_0341_peptide  (cytoplasm)

15245. r_PAS_chr1-1_0354_peptide_translation
   2102 H2O + 1051 ATP + 1051 GTP + 25 L-Tyrosyl-tRNA(Tyr) + 36 L-Alanyl-tRNA(Ala) + 27 L-Arginyl-tRNA(Arg) + 19 L-Asparaginyl-tRNA(Asn) + 14 L-Cysteinyl-tRNA(Cys) + 20 L-Glutaminyl-tRNA(Gln) + 35 Glycyl-tRNA(Gly) + 8 L-Histidyl-tRNA(His) + 31 L-Isoleucyl-tRNA(Ile) + 65 L-Leucyl-tRNA(Leu) + 21 L-Lysine-tRNA (Lys) + 20 L-Methionyl-tRNA (Met) + 30 L-Phenylalanyl-tRNA(Phe) + 11 L-Prolyl-tRNA(Pro) + 28 L-Seryl-tRNA(Ser) + 31 L-Threonyl-tRNA(Thr) + 15 L-Tryptophanyl-tRNA(Trp) + 42 L-Valyl-tRNA(Val) + 23 L-Aspartyl-tRNA(Asp) + 24 L-Glutamyl-tRNA(Glu) => 2102 H+ + 2102 Phosphate + 1051 ADP + 1051 GDP + 25 tRNA(Tyr) + 36 tRNA(Ala) + 27 tRNA(Arg) + 19 tRNA(Asn) + 14 tRNA(Cys) + 20 tRNA(Gln) + 35 tRNA(Gly) + 8 tRNA(His) + 31 tRNA(Ile) + 65 tRNA(Leu) + 21 tRNA(Lys) + 20 tRNA(Met) + 30 tRNA(Phe) + 11 tRNA(Pro) + 28 tRNA(Ser) + 31 tRNA(Thr) + 15 tRNA(Trp) + 42 tRNA(Val) + 23 tRNA(Asp) + 24 tRNA (Glu) + PAS_chr1-1_0354_peptide  (cytoplasm)

15246. r_PAS_chr1-1_0357_peptide_translation
   1434 H2O + 717 ATP + 717 GTP + 17 L-Tyrosyl-tRNA(Tyr) + 25 L-Alanyl-tRNA(Ala) + 9 L-Arginyl-tRNA(Arg) + 19 L-Asparaginyl-tRNA(Asn) + 9 L-Cysteinyl-tRNA(Cys) + 7 L-Glutaminyl-tRNA(Gln) + 37 Glycyl-tRNA(Gly) + 6 L-Histidyl-tRNA(His) + 24 L-Isoleucyl-tRNA(Ile) + 21 L-Leucyl-tRNA(Leu) + 32 L-Lysine-tRNA (Lys) + 9 L-Methionyl-tRNA (Met) + 16 L-Phenylalanyl-tRNA(Phe) + 15 L-Prolyl-tRNA(Pro) + 23 L-Seryl-tRNA(Ser) + 15 L-Threonyl-tRNA(Thr) + 6 L-Tryptophanyl-tRNA(Trp) + 22 L-Valyl-tRNA(Val) + 22 L-Aspartyl-tRNA(Asp) + 24 L-Glutamyl-tRNA(Glu) => 1434 H+ + 1434 Phosphate + 717 ADP + 717 GDP + 17 tRNA(Tyr) + 25 tRNA(Ala) + 9 tRNA(Arg) + 19 tRNA(Asn) + 9 tRNA(Cys) + 7 tRNA(Gln) + 37 tRNA(Gly) + 6 tRNA(His) + 24 tRNA(Ile) + 21 tRNA(Leu) + 32 tRNA(Lys) + 9 tRNA(Met) + 16 tRNA(Phe) + 15 tRNA(Pro) + 23 tRNA(Ser) + 15 tRNA(Thr) + 6 tRNA(Trp) + 22 tRNA(Val) + 22 tRNA(Asp) + 24 tRNA (Glu) + PAS_chr1-1_0357_peptide  (cytoplasm)

15247. r_PAS_chr1-1_0358_peptide_translation
   1618 H2O + 809 ATP + 809 GTP + 25 L-Tyrosyl-tRNA(Tyr) + 18 L-Alanyl-tRNA(Ala) + 19 L-Arginyl-tRNA(Arg) + 15 L-Asparaginyl-tRNA(Asn) + 4 L-Cysteinyl-tRNA(Cys) + 13 L-Glutaminyl-tRNA(Gln) + 19 Glycyl-tRNA(Gly) + 11 L-Histidyl-tRNA(His) + 26 L-Isoleucyl-tRNA(Ile) + 46 L-Leucyl-tRNA(Leu) + 26 L-Lysine-tRNA (Lys) + 13 L-Methionyl-tRNA (Met) + 31 L-Phenylalanyl-tRNA(Phe) + 15 L-Prolyl-tRNA(Pro) + 36 L-Seryl-tRNA(Ser) + 19 L-Threonyl-tRNA(Thr) + 12 L-Tryptophanyl-tRNA(Trp) + 23 L-Valyl-tRNA(Val) + 12 L-Aspartyl-tRNA(Asp) + 21 L-Glutamyl-tRNA(Glu) => 1618 H+ + 1618 Phosphate + 809 ADP + 809 GDP + 25 tRNA(Tyr) + 18 tRNA(Ala) + 19 tRNA(Arg) + 15 tRNA(Asn) + 4 tRNA(Cys) + 13 tRNA(Gln) + 19 tRNA(Gly) + 11 tRNA(His) + 26 tRNA(Ile) + 46 tRNA(Leu) + 26 tRNA(Lys) + 13 tRNA(Met) + 31 tRNA(Phe) + 15 tRNA(Pro) + 36 tRNA(Ser) + 19 tRNA(Thr) + 12 tRNA(Trp) + 23 tRNA(Val) + 12 tRNA(Asp) + 21 tRNA (Glu) + PAS_chr1-1_0358_peptide  (cytoplasm)

15248. r_PAS_chr1-1_0360_peptide_translation
   1242 H2O + 621 ATP + 621 GTP + 9 L-Tyrosyl-tRNA(Tyr) + 20 L-Alanyl-tRNA(Ala) + 11 L-Arginyl-tRNA(Arg) + 17 L-Asparaginyl-tRNA(Asn) + 2 L-Cysteinyl-tRNA(Cys) + 6 L-Glutaminyl-tRNA(Gln) + 21 Glycyl-tRNA(Gly) + 5 L-Histidyl-tRNA(His) + 22 L-Isoleucyl-tRNA(Ile) + 35 L-Leucyl-tRNA(Leu) + 25 L-Lysine-tRNA (Lys) + 5 L-Methionyl-tRNA (Met) + 8 L-Phenylalanyl-tRNA(Phe) + 18 L-Prolyl-tRNA(Pro) + 18 L-Seryl-tRNA(Ser) + 18 L-Threonyl-tRNA(Thr) + 7 L-Tryptophanyl-tRNA(Trp) + 21 L-Valyl-tRNA(Val) + 22 L-Aspartyl-tRNA(Asp) + 20 L-Glutamyl-tRNA(Glu) => 1242 H+ + 1242 Phosphate + 621 ADP + 621 GDP + 9 tRNA(Tyr) + 20 tRNA(Ala) + 11 tRNA(Arg) + 17 tRNA(Asn) + 2 tRNA(Cys) + 6 tRNA(Gln) + 21 tRNA(Gly) + 5 tRNA(His) + 22 tRNA(Ile) + 35 tRNA(Leu) + 25 tRNA(Lys) + 5 tRNA(Met) + 8 tRNA(Phe) + 18 tRNA(Pro) + 18 tRNA(Ser) + 18 tRNA(Thr) + 7 tRNA(Trp) + 21 tRNA(Val) + 22 tRNA(Asp) + 20 tRNA (Glu) + PAS_chr1-1_0360_peptide  (cytoplasm)

15249. r_PAS_chr1-1_0373_peptide_translation
   2970 H2O + 1485 ATP + 1485 GTP + 38 L-Tyrosyl-tRNA(Tyr) + 60 L-Alanyl-tRNA(Ala) + 32 L-Arginyl-tRNA(Arg) + 44 L-Asparaginyl-tRNA(Asn) + 7 L-Cysteinyl-tRNA(Cys) + 34 L-Glutaminyl-tRNA(Gln) + 28 Glycyl-tRNA(Gly) + 18 L-Histidyl-tRNA(His) + 42 L-Isoleucyl-tRNA(Ile) + 89 L-Leucyl-tRNA(Leu) + 74 L-Lysine-tRNA (Lys) + 11 L-Methionyl-tRNA (Met) + 37 L-Phenylalanyl-tRNA(Phe) + 20 L-Prolyl-tRNA(Pro) + 40 L-Seryl-tRNA(Ser) + 29 L-Threonyl-tRNA(Thr) + 5 L-Tryptophanyl-tRNA(Trp) + 37 L-Valyl-tRNA(Val) + 48 L-Aspartyl-tRNA(Asp) + 49 L-Glutamyl-tRNA(Glu) => 2970 H+ + 2970 Phosphate + 1485 ADP + 1485 GDP + 38 tRNA(Tyr) + 60 tRNA(Ala) + 32 tRNA(Arg) + 44 tRNA(Asn) + 7 tRNA(Cys) + 34 tRNA(Gln) + 28 tRNA(Gly) + 18 tRNA(His) + 42 tRNA(Ile) + 89 tRNA(Leu) + 74 tRNA(Lys) + 11 tRNA(Met) + 37 tRNA(Phe) + 20 tRNA(Pro) + 40 tRNA(Ser) + 29 tRNA(Thr) + 5 tRNA(Trp) + 37 tRNA(Val) + 48 tRNA(Asp) + 49 tRNA (Glu) + PAS_chr1-1_0373_peptide  (cytoplasm)

15250. r_PAS_chr1-1_0389_peptide_translation
   1866 H2O + 933 ATP + 933 GTP + 16 L-Tyrosyl-tRNA(Tyr) + 32 L-Alanyl-tRNA(Ala) + 27 L-Arginyl-tRNA(Arg) + 16 L-Asparaginyl-tRNA(Asn) + 2 L-Cysteinyl-tRNA(Cys) + 14 L-Glutaminyl-tRNA(Gln) + 34 Glycyl-tRNA(Gly) + 10 L-Histidyl-tRNA(His) + 28 L-Isoleucyl-tRNA(Ile) + 53 L-Leucyl-tRNA(Leu) + 28 L-Lysine-tRNA (Lys) + 15 L-Methionyl-tRNA (Met) + 18 L-Phenylalanyl-tRNA(Phe) + 12 L-Prolyl-tRNA(Pro) + 36 L-Seryl-tRNA(Ser) + 28 L-Threonyl-tRNA(Thr) + 5 L-Tryptophanyl-tRNA(Trp) + 22 L-Valyl-tRNA(Val) + 32 L-Aspartyl-tRNA(Asp) + 38 L-Glutamyl-tRNA(Glu) => 1866 H+ + 1866 Phosphate + 933 ADP + 933 GDP + 16 tRNA(Tyr) + 32 tRNA(Ala) + 27 tRNA(Arg) + 16 tRNA(Asn) + 2 tRNA(Cys) + 14 tRNA(Gln) + 34 tRNA(Gly) + 10 tRNA(His) + 28 tRNA(Ile) + 53 tRNA(Leu) + 28 tRNA(Lys) + 15 tRNA(Met) + 18 tRNA(Phe) + 12 tRNA(Pro) + 36 tRNA(Ser) + 28 tRNA(Thr) + 5 tRNA(Trp) + 22 tRNA(Val) + 32 tRNA(Asp) + 38 tRNA (Glu) + PAS_chr1-1_0389_peptide  (cytoplasm)

15251. r_PAS_chr1-1_0390_peptide_translation
   2210 H2O + 1105 ATP + 1105 GTP + 22 L-Tyrosyl-tRNA(Tyr) + 50 L-Alanyl-tRNA(Ala) + 29 L-Arginyl-tRNA(Arg) + 10 L-Asparaginyl-tRNA(Asn) + 9 L-Cysteinyl-tRNA(Cys) + 21 L-Glutaminyl-tRNA(Gln) + 39 Glycyl-tRNA(Gly) + 9 L-Histidyl-tRNA(His) + 27 L-Isoleucyl-tRNA(Ile) + 62 L-Leucyl-tRNA(Leu) + 41 L-Lysine-tRNA (Lys) + 9 L-Methionyl-tRNA (Met) + 22 L-Phenylalanyl-tRNA(Phe) + 23 L-Prolyl-tRNA(Pro) + 31 L-Seryl-tRNA(Ser) + 36 L-Threonyl-tRNA(Thr) + 4 L-Tryptophanyl-tRNA(Trp) + 31 L-Valyl-tRNA(Val) + 31 L-Aspartyl-tRNA(Asp) + 46 L-Glutamyl-tRNA(Glu) => 2210 H+ + 2210 Phosphate + 1105 ADP + 1105 GDP + 22 tRNA(Tyr) + 50 tRNA(Ala) + 29 tRNA(Arg) + 10 tRNA(Asn) + 9 tRNA(Cys) + 21 tRNA(Gln) + 39 tRNA(Gly) + 9 tRNA(His) + 27 tRNA(Ile) + 62 tRNA(Leu) + 41 tRNA(Lys) + 9 tRNA(Met) + 22 tRNA(Phe) + 23 tRNA(Pro) + 31 tRNA(Ser) + 36 tRNA(Thr) + 4 tRNA(Trp) + 31 tRNA(Val) + 31 tRNA(Asp) + 46 tRNA (Glu) + PAS_chr1-1_0390_peptide  (cytoplasm)

15252. r_PAS_chr1-1_0391_peptide_translation
   2714 H2O + 1357 ATP + 1357 GTP + 20 L-Tyrosyl-tRNA(Tyr) + 51 L-Alanyl-tRNA(Ala) + 28 L-Arginyl-tRNA(Arg) + 26 L-Asparaginyl-tRNA(Asn) + 12 L-Cysteinyl-tRNA(Cys) + 25 L-Glutaminyl-tRNA(Gln) + 34 Glycyl-tRNA(Gly) + 10 L-Histidyl-tRNA(His) + 41 L-Isoleucyl-tRNA(Ile) + 58 L-Leucyl-tRNA(Leu) + 61 L-Lysine-tRNA (Lys) + 13 L-Methionyl-tRNA (Met) + 28 L-Phenylalanyl-tRNA(Phe) + 36 L-Prolyl-tRNA(Pro) + 43 L-Seryl-tRNA(Ser) + 37 L-Threonyl-tRNA(Thr) + 12 L-Tryptophanyl-tRNA(Trp) + 48 L-Valyl-tRNA(Val) + 48 L-Aspartyl-tRNA(Asp) + 47 L-Glutamyl-tRNA(Glu) => 2714 H+ + 2714 Phosphate + 1357 ADP + 1357 GDP + 20 tRNA(Tyr) + 51 tRNA(Ala) + 28 tRNA(Arg) + 26 tRNA(Asn) + 12 tRNA(Cys) + 25 tRNA(Gln) + 34 tRNA(Gly) + 10 tRNA(His) + 41 tRNA(Ile) + 58 tRNA(Leu) + 61 tRNA(Lys) + 13 tRNA(Met) + 28 tRNA(Phe) + 36 tRNA(Pro) + 43 tRNA(Ser) + 37 tRNA(Thr) + 12 tRNA(Trp) + 48 tRNA(Val) + 48 tRNA(Asp) + 47 tRNA (Glu) + PAS_chr1-1_0391_peptide  (cytoplasm)

15253. r_PAS_chr1-1_0392_peptide_translation
   1918 H2O + 959 ATP + 959 GTP + 9 L-Tyrosyl-tRNA(Tyr) + 14 L-Alanyl-tRNA(Ala) + 26 L-Arginyl-tRNA(Arg) + 15 L-Asparaginyl-tRNA(Asn) + 11 L-Cysteinyl-tRNA(Cys) + 22 L-Glutaminyl-tRNA(Gln) + 27 Glycyl-tRNA(Gly) + 13 L-Histidyl-tRNA(His) + 29 L-Isoleucyl-tRNA(Ile) + 44 L-Leucyl-tRNA(Leu) + 32 L-Lysine-tRNA (Lys) + 13 L-Methionyl-tRNA (Met) + 31 L-Phenylalanyl-tRNA(Phe) + 23 L-Prolyl-tRNA(Pro) + 44 L-Seryl-tRNA(Ser) + 27 L-Threonyl-tRNA(Thr) + 9 L-Tryptophanyl-tRNA(Trp) + 30 L-Valyl-tRNA(Val) + 25 L-Aspartyl-tRNA(Asp) + 35 L-Glutamyl-tRNA(Glu) => 1918 H+ + 1918 Phosphate + 959 ADP + 959 GDP + 9 tRNA(Tyr) + 14 tRNA(Ala) + 26 tRNA(Arg) + 15 tRNA(Asn) + 11 tRNA(Cys) + 22 tRNA(Gln) + 27 tRNA(Gly) + 13 tRNA(His) + 29 tRNA(Ile) + 44 tRNA(Leu) + 32 tRNA(Lys) + 13 tRNA(Met) + 31 tRNA(Phe) + 23 tRNA(Pro) + 44 tRNA(Ser) + 27 tRNA(Thr) + 9 tRNA(Trp) + 30 tRNA(Val) + 25 tRNA(Asp) + 35 tRNA (Glu) + PAS_chr1-1_0392_peptide  (cytoplasm)

15254. r_PAS_chr1-1_0393_peptide_translation
   3818 H2O + 1909 ATP + 1909 GTP + 52 L-Tyrosyl-tRNA(Tyr) + 51 L-Alanyl-tRNA(Ala) + 43 L-Arginyl-tRNA(Arg) + 56 L-Asparaginyl-tRNA(Asn) + 13 L-Cysteinyl-tRNA(Cys) + 32 L-Glutaminyl-tRNA(Gln) + 49 Glycyl-tRNA(Gly) + 19 L-Histidyl-tRNA(His) + 65 L-Isoleucyl-tRNA(Ile) + 85 L-Leucyl-tRNA(Leu) + 55 L-Lysine-tRNA (Lys) + 24 L-Methionyl-tRNA (Met) + 62 L-Phenylalanyl-tRNA(Phe) + 40 L-Prolyl-tRNA(Pro) + 64 L-Seryl-tRNA(Ser) + 42 L-Threonyl-tRNA(Thr) + 13 L-Tryptophanyl-tRNA(Trp) + 66 L-Valyl-tRNA(Val) + 53 L-Aspartyl-tRNA(Asp) + 70 L-Glutamyl-tRNA(Glu) => 3818 H+ + 3818 Phosphate + 1909 ADP + 1909 GDP + 52 tRNA(Tyr) + 51 tRNA(Ala) + 43 tRNA(Arg) + 56 tRNA(Asn) + 13 tRNA(Cys) + 32 tRNA(Gln) + 49 tRNA(Gly) + 19 tRNA(His) + 65 tRNA(Ile) + 85 tRNA(Leu) + 55 tRNA(Lys) + 24 tRNA(Met) + 62 tRNA(Phe) + 40 tRNA(Pro) + 64 tRNA(Ser) + 42 tRNA(Thr) + 13 tRNA(Trp) + 66 tRNA(Val) + 53 tRNA(Asp) + 70 tRNA (Glu) + PAS_chr1-1_0393_peptide  (cytoplasm)

15255. r_PAS_chr1-1_0394_peptide_translation
   2150 H2O + 1075 ATP + 1075 GTP + 18 L-Tyrosyl-tRNA(Tyr) + 31 L-Alanyl-tRNA(Ala) + 20 L-Arginyl-tRNA(Arg) + 28 L-Asparaginyl-tRNA(Asn) + 5 L-Cysteinyl-tRNA(Cys) + 22 L-Glutaminyl-tRNA(Gln) + 18 Glycyl-tRNA(Gly) + 7 L-Histidyl-tRNA(His) + 40 L-Isoleucyl-tRNA(Ile) + 63 L-Leucyl-tRNA(Leu) + 30 L-Lysine-tRNA (Lys) + 7 L-Methionyl-tRNA (Met) + 33 L-Phenylalanyl-tRNA(Phe) + 25 L-Prolyl-tRNA(Pro) + 54 L-Seryl-tRNA(Ser) + 38 L-Threonyl-tRNA(Thr) + 2 L-Tryptophanyl-tRNA(Trp) + 36 L-Valyl-tRNA(Val) + 34 L-Aspartyl-tRNA(Asp) + 26 L-Glutamyl-tRNA(Glu) => 2150 H+ + 2150 Phosphate + 1075 ADP + 1075 GDP + 18 tRNA(Tyr) + 31 tRNA(Ala) + 20 tRNA(Arg) + 28 tRNA(Asn) + 5 tRNA(Cys) + 22 tRNA(Gln) + 18 tRNA(Gly) + 7 tRNA(His) + 40 tRNA(Ile) + 63 tRNA(Leu) + 30 tRNA(Lys) + 7 tRNA(Met) + 33 tRNA(Phe) + 25 tRNA(Pro) + 54 tRNA(Ser) + 38 tRNA(Thr) + 2 tRNA(Trp) + 36 tRNA(Val) + 34 tRNA(Asp) + 26 tRNA (Glu) + PAS_chr1-1_0394_peptide  (cytoplasm)

15256. r_PAS_chr1-1_0395_peptide_translation
   2634 H2O + 1317 ATP + 1317 GTP + 19 L-Tyrosyl-tRNA(Tyr) + 18 L-Alanyl-tRNA(Ala) + 18 L-Arginyl-tRNA(Arg) + 44 L-Asparaginyl-tRNA(Asn) + L-Cysteinyl-tRNA(Cys) + 14 L-Glutaminyl-tRNA(Gln) + 37 Glycyl-tRNA(Gly) + 19 L-Histidyl-tRNA(His) + 50 L-Isoleucyl-tRNA(Ile) + 60 L-Leucyl-tRNA(Leu) + 31 L-Lysine-tRNA (Lys) + 13 L-Methionyl-tRNA (Met) + 33 L-Phenylalanyl-tRNA(Phe) + 42 L-Prolyl-tRNA(Pro) + 59 L-Seryl-tRNA(Ser) + 39 L-Threonyl-tRNA(Thr) + 16 L-Tryptophanyl-tRNA(Trp) + 45 L-Valyl-tRNA(Val) + 53 L-Aspartyl-tRNA(Asp) + 47 L-Glutamyl-tRNA(Glu) => 2634 H+ + 2634 Phosphate + 1317 ADP + 1317 GDP + 19 tRNA(Tyr) + 18 tRNA(Ala) + 18 tRNA(Arg) + 44 tRNA(Asn) + tRNA(Cys) + 14 tRNA(Gln) + 37 tRNA(Gly) + 19 tRNA(His) + 50 tRNA(Ile) + 60 tRNA(Leu) + 31 tRNA(Lys) + 13 tRNA(Met) + 33 tRNA(Phe) + 42 tRNA(Pro) + 59 tRNA(Ser) + 39 tRNA(Thr) + 16 tRNA(Trp) + 45 tRNA(Val) + 53 tRNA(Asp) + 47 tRNA (Glu) + PAS_chr1-1_0395_peptide  (cytoplasm)